# Cardiolipin Biosynthesis CL(13:0/a-17:0/i-19:0/21:0) (SMP0271286, PW273080)

Organism: Mus musculus
Category: Metabolite Pathway / Metabolic
Propagated by homology from PW198587

## Description
Cardiolipin (CL) is an important component of the inner mitochondrial membrane where it constitutes about 20% of the total lipid composition. It is essential for the optimal function of numerous enzymes that are involved in mitochondrial energy metabolism (Wikipedia). Cardiolipin biosynthesis occurs mainly in the mitochondria, but there also exists an alternative synthesis route for CDP-diacylglycerol that takes place in the endoplasmic reticulum. This second route may supplement this pathway. All membrane-localized enzymes are coloured dark green in the image. First, dihydroxyacetone phosphate (or glycerone phosphate) from glycolysis is used by the cytosolic enzyme glycerol-3-phosphate dehydrogenase [NAD(+)] to synthesize sn-glycerol 3-phosphate. Second, the mitochondrial outer membrane enzyme glycerol-3-phosphate acyltransferase esterifies an acyl-group to the sn-1 position of sn-glycerol 3-phosphate to form 1-acyl-sn-glycerol 3-phosphate (lysophosphatidic acid or LPA). Third, the enzyme 1-acyl-sn-glycerol-3-phosphate acyltransferase converts LPA into phosphatidic acid (PA or 1,2-diacyl-sn-glycerol 3-phosphate) by esterifying an acyl-group to the sn-2 position of the glycerol backbone. PA is then transferred to the inner mitochondrial membrane to continue cardiolipin synthesis. Fourth, magnesium-dependent phosphatidate cytidylyltransferase catalyzes the conversion of PA into CDP-diacylglycerol. Fifth, CDP-diacylglycerol--glycerol-3-phosphate 3-phosphatidyltransferase synthesizes phosphatidylglycerophosphate (PGP). Sixth, phosphatidylglycerophosphatase and protein-tyrosine phosphatase dephosphorylates PGP to form phosphatidylglycerol (PG). Last, cardiolipin synthase catalyzes the synthesis of cardiolipin by transferring a phosphatidyl group from a second CDP-diacylglycerol to PG. It requires a divalent metal cation cofactor.

## References
PMID 3027100, PMID 3755721, PMID 3015943, PMID 1721057, PMID 16682971, PMID 16141072